Transport, periplasmatic in Escherichia coli KTE44 (part 4 of 5)
Subsystem of AGORA2 Escherichia coli KTE44, a genome-scale metabolic model of Escherichia coli KTE44, version 2.01. It holds 1157 reactions.

692. Ketoprofen Glucuronide diffusion extracellular to periplasm
   Ketoprofen Glucuronide [extracellular space] <=> Ketoprofen Glucuronide [periplasm]

693. Glucuronate transport in via proton symport Ketoprofen Glucuronide, periplasmatic
   H+ [periplasm] + Ketoprofen Glucuronide [periplasm] => H+ [cytosol] + Ketoprofen Glucuronide [cytosol]

694. beta-glucuronidase reaction product export Ketoprofen (2-(3-Benzoylphenyl)Propionic Acid), periplasmatic
   Ketoprofen (2-(3-Benzoylphenyl)Propionic Acid) [cytosol] => Ketoprofen (2-(3-Benzoylphenyl)Propionic Acid) [periplasm]

695. Ketoprofen (2-(3-Benzoylphenyl)Propionic Acid) diffusion extracellular to periplasm
   Ketoprofen (2-(3-Benzoylphenyl)Propionic Acid) [extracellular space] <=> Ketoprofen (2-(3-Benzoylphenyl)Propionic Acid) [periplasm]

696. potassium diffusion extracellular to periplasm
   potassium [extracellular space] <=> potassium [periplasm]

697. potassium transport via uniport reversible (facilitated diffusion), periplasmatic
   potassium [periplasm] <=> potassium [cytosol]

698. potassium proton antiporter irreversible, periplasmatic
   H+ [periplasm] + potassium [cytosol] => H+ [cytosol] + potassium [periplasm]

699. Lactulose diffusion extracellular to periplasm
   Lactulose [extracellular space] <=> Lactulose [periplasm]

700. Lactulose transport via proton symport, periplasmatic
   H+ [periplasm] + Lactulose [periplasm] <=> H+ [cytosol] + Lactulose [cytosol]

701. D-lactate diffusion extracellular to periplasm
   D-lactate [extracellular space] <=> D-lactate [periplasm]

702. D-Lactate Transport via Proton Symport, periplasmatic
   H+ [periplasm] + D-lactate [periplasm] <=> H+ [cytosol] + D-lactate [cytosol]

703. L-lactate diffusion extracellular to periplasm
   L-lactate [extracellular space] <=> L-lactate [periplasm]

704. L-Lactate Reversible Transport via Proton Symport, periplasmatic
   H+ [periplasm] + L-lactate [periplasm] <=> H+ [cytosol] + L-lactate [cytosol]

705. Lactose diffusion extracellular to periplasm
   Lactose [extracellular space] <=> Lactose [periplasm]

706. lactose transport via ABC system (import), periplasmatic
   ATP [cytosol] + H2O [cytosol] + Lactose [periplasm] => ADP [cytosol] + H+ [cytosol] + Lactose [cytosol] + phosphate [cytosol]

707. Lactose transport via proton symport, periplasmatic
   H+ [periplasm] + Lactose [periplasm] <=> H+ [cytosol] + Lactose [cytosol]

708. L-cysteate(1-) diffusion extracellular to periplasm
   L-cysteate(1-) [extracellular space] <=> L-cysteate(1-) [periplasm]

709. L-cysteate transport via ABC system, periplasmatic
   L-cysteate(1-) [periplasm] + ATP [cytosol] + H2O [cytosol] => L-cysteate(1-) [cytosol] + ADP [cytosol] + H+ [cytosol] + phosphate [cytosol]

710. L-leucine diffusion extracellular to periplasm
   L-leucine [extracellular space] <=> L-leucine [periplasm]

711. L-leucine transport via ABC system, periplasmatic
   ATP [cytosol] + H2O [cytosol] + L-leucine [periplasm] => ADP [cytosol] + H+ [cytosol] + L-leucine [cytosol] + phosphate [cytosol]

712. L-leucine reversible transport via proton symport, periplasmatic
   H+ [periplasm] + L-leucine [periplasm] <=> H+ [cytosol] + L-leucine [cytosol]

713. beta-glucuronidase reaction product export Losartan-E3174/ losartan-M6, periplasmatic
   Losartan-E3174/ losartan-M6 [cytosol] => Losartan-E3174/ losartan-M6 [periplasm]

714. Losartan-E3174/ losartan-M6 diffusion extracellular to periplasm
   Losartan-E3174/ losartan-M6 [extracellular space] <=> Losartan-E3174/ losartan-M6 [periplasm]

715. Losartan-N1-glucuronide diffusion extracellular to periplasm
   Losartan-N1-glucuronide [extracellular space] <=> Losartan-N1-glucuronide [periplasm]

716. Glucuronate transport in via proton symport Losartan-N1-glucuronide, periplasmatic
   H+ [periplasm] + Losartan-N1-glucuronide [periplasm] => H+ [cytosol] + Losartan-N1-glucuronide [cytosol]

717. Losartan-M4 (glucuronide derivative) diffusion extracellular to periplasm
   Losartan-M4 (glucuronide derivative) [extracellular space] <=> Losartan-M4 (glucuronide derivative) [periplasm]

718. Glucuronate transport in via proton symport Losartan-M4 (glucuronide derivative), periplasmatic
   H+ [periplasm] + Losartan-M4 (glucuronide derivative) [periplasm] => H+ [cytosol] + Losartan-M4 (glucuronide derivative) [cytosol]

719. Losartan-N2-glucuronide / Losartan-M7 diffusion extracellular to periplasm
   Losartan-N2-glucuronide / Losartan-M7 [extracellular space] <=> Losartan-N2-glucuronide / Losartan-M7 [periplasm]

720. Glucuronate transport in via proton symport Losartan-N2-glucuronide / Losartan-M7, periplasmatic
   H+ [periplasm] + Losartan-N2-glucuronide / Losartan-M7 [periplasm] => H+ [cytosol] + Losartan-N2-glucuronide / Losartan-M7 [cytosol]

721. beta-glucuronidase reaction product export Losartan, periplasmatic
   Losartan [cytosol] => Losartan [periplasm]

722. Losartan diffusion extracellular to periplasm
   Losartan [extracellular space] <=> Losartan [periplasm]

723. Glycodeoxycholic Acid diffusion extracellular to periplasm
   Glycodeoxycholic Acid [extracellular space] <=> Glycodeoxycholic Acid [periplasm]

724. Maltohexaose diffusion extracellular to periplasm
   Maltohexaose [extracellular space] <=> Maltohexaose [periplasm]

725. maltohexaose transport via ABC system, periplasmatic
   ATP [cytosol] + H2O [cytosol] + Maltohexaose [periplasm] => ADP [cytosol] + H+ [cytosol] + Maltohexaose [cytosol] + phosphate [cytosol]

726. maltotriose diffusion extracellular to periplasm
   maltotriose [extracellular space] <=> maltotriose [periplasm]

727. Maltotriose transport via ABC system, periplasmatic, EC 3.6.3
   ATP [cytosol] + H2O [cytosol] + maltotriose [periplasm] => ADP [cytosol] + H+ [cytosol] + maltotriose [cytosol] + phosphate [cytosol]

728. Maltose diffusion extracellular to periplasm
   Maltose [extracellular space] <=> Maltose [periplasm]

729. maltose transport via ABC system, periplasmatic, EC 3.6.3.19
   ATP [cytosol] + H2O [cytosol] + Maltose [periplasm] => ADP [cytosol] + H+ [cytosol] + Maltose [cytosol] + phosphate [cytosol]

730. maltose transport via PEP:Pyr PTS, periplasmatic
   Maltose [periplasm] + Phosphoenolpyruvate [cytosol] => Maltose 6-phosphate [cytosol] + Pyruvate [cytosol]

731. (S)-malate(2-) diffusion extracellular to periplasm
   L-malate [extracellular space] <=> L-malate [periplasm]

732. Malate transport via proton symport (2 H), periplasmatic
   2 H+ [periplasm] + L-malate [periplasm] => 2 H+ [cytosol] + L-malate [cytosol]

733. L-malate reversible transport via proton symport, periplasmatic
   H+ [periplasm] + L-malate [periplasm] <=> H+ [cytosol] + L-malate [cytosol]

734. D-Mannose 6-phosphate diffusion extracellular to periplasm
   D-Mannose 6-phosphate [extracellular space] <=> D-Mannose 6-phosphate [periplasm]

735. Mannose-6-phosphate transport via phosphate antiport, periplasmatic
   D-Mannose 6-phosphate [periplasm] + 2 phosphate [cytosol] => D-Mannose 6-phosphate [cytosol] + 2 phosphate [periplasm]

736. mannotriose (beta-1,4) diffusion extracellular to periplasm
   mannotriose (beta-1,4) [extracellular space] <=> mannotriose (beta-1,4) [periplasm]

737. mannotriose transport via ABC transporter, periplasmatic
   ATP [cytosol] + H2O [cytosol] + mannotriose (beta-1,4) [periplasm] => ADP [cytosol] + H+ [cytosol] + mannotriose (beta-1,4) [cytosol] + phosphate [cytosol]

738. D-Mannose diffusion extracellular to periplasm
   D-Mannose [extracellular space] <=> D-Mannose [periplasm]

739. mannose transport via ABC transporter, periplasmatic
   ATP [cytosol] + H2O [cytosol] + D-Mannose [periplasm] => ADP [cytosol] + H+ [cytosol] + D-Mannose [cytosol] + phosphate [cytosol]

740. D-mannose transport via PEP:Pyr PTS, periplasmatic
   D-Mannose [periplasm] + Phosphoenolpyruvate [cytosol] => D-Mannose 6-phosphate [cytosol] + Pyruvate [cytosol]

741. Midazolam-Glucuronide diffusion extracellular to periplasm
   Midazolam-Glucuronide [extracellular space] <=> Midazolam-Glucuronide [periplasm]

742. Glucuronate transport in via proton symport Midazolam-glucuronide, periplasmatic
   H+ [periplasm] + Midazolam-Glucuronide [periplasm] => H+ [cytosol] + Midazolam-Glucuronide [cytosol]

743. Midazolam Glucuronide diffusion extracellular to periplasm
   Midazolam Glucuronide [extracellular space] <=> Midazolam Glucuronide [periplasm]

744. Glucuronate transport in via proton symport Midazolam Glucuronide, periplasmatic
   H+ [periplasm] + Midazolam Glucuronide [periplasm] => H+ [cytosol] + Midazolam Glucuronide [cytosol]

745. beta-glucuronidase reaction product export Midazolam, periplasmatic
   Midazolam [cytosol] => Midazolam [periplasm]

746. Midazolam diffusion extracellular to periplasm
   Midazolam [extracellular space] <=> Midazolam [periplasm]

747. Melibiose diffusion extracellular to periplasm
   Melibiose [extracellular space] <=> Melibiose [periplasm]

748. Melibiose transport in via symport, reversible, periplasmatic
   H+ [periplasm] + Melibiose [periplasm] <=> H+ [cytosol] + Melibiose [cytosol]

749. methanol diffusion extracellular to periplasm
   methanol [extracellular space] <=> methanol [periplasm]

750. Methanol Diffusion, periplasmatic
   methanol [periplasm] <=> methanol [cytosol]

751. L-methionyl-L-alanine diffusion extracellular to periplasm
   L-methionyl-L-alanine [extracellular space] <=> L-methionyl-L-alanine [periplasm]

752. L-methionyl-L-alanine transport via ABC system, periplasmatic
   ATP [cytosol] + H2O [cytosol] + L-methionyl-L-alanine [periplasm] => ADP [cytosol] + H+ [cytosol] + L-methionyl-L-alanine [cytosol] + phosphate [cytosol]

753. L-methionine-R-sulfoxide diffusion extracellular to periplasm
   L-methionine-R-sulfoxide [extracellular space] <=> L-methionine-R-sulfoxide [periplasm]

754. L-methionine R-oxide transport via ABC system, periplasmatic
   ATP [cytosol] + H2O [cytosol] + L-methionine-R-sulfoxide [periplasm] => ADP [cytosol] + H+ [cytosol] + L-methionine-R-sulfoxide [cytosol] + phosphate [cytosol]

755. L-Methionine Sulfoxide diffusion extracellular to periplasm
   L-Methionine Sulfoxide [extracellular space] <=> L-Methionine Sulfoxide [periplasm]

756. L-methionine S-oxide transport via ABC system, periplasmatic
   ATP [cytosol] + H2O [cytosol] + L-Methionine Sulfoxide [periplasm] => ADP [cytosol] + H+ [cytosol] + L-Methionine Sulfoxide [cytosol] + phosphate [cytosol]

757. D-Methionine diffusion extracellular to periplasm
   D-Methionine [extracellular space] <=> D-Methionine [periplasm]

758. D-methionine transport via ABC system, periplasmatic
   ATP [cytosol] + H2O [cytosol] + D-Methionine [periplasm] => ADP [cytosol] + H+ [cytosol] + D-Methionine [cytosol] + phosphate [cytosol]

759. L-methionine diffusion extracellular to periplasm
   L-methionine [extracellular space] <=> L-methionine [periplasm]

760. magnesium diffusion extracellular to periplasm
   magnesium [extracellular space] <=> magnesium [periplasm]

761. magnesium transport via ABC system, periplasmatic
   ATP [cytosol] + H2O [cytosol] + magnesium [periplasm] => ADP [cytosol] + H+ [cytosol] + magnesium [cytosol] + phosphate [cytosol]

762. magnesium transport in/out via permease (no H+), periplasmatic
   magnesium [cytosol] <=> magnesium [periplasm]

763. Misonidazole Glucuronide diffusion extracellular to periplasm
   Misonidazole Glucuronide [extracellular space] <=> Misonidazole Glucuronide [periplasm]

764. Glucuronate transport in via proton symport Misonidazole Glucuronide, periplasmatic
   H+ [periplasm] + Misonidazole Glucuronide [periplasm] => H+ [cytosol] + Misonidazole Glucuronide [cytosol]

765. beta-glucuronidase reaction product export Misonidazole, periplasmatic
   Misonidazole [cytosol] => Misonidazole [periplasm]

766. Misonidazole diffusion extracellular to periplasm
   Misonidazole [extracellular space] <=> Misonidazole [periplasm]

767. Menaquinone Secretion/ Uptake (Menaquinone 8), periplasmatic
   Menaquinone 8 [cytosol] <=> Menaquinone 8 [periplasm]

768. Menaquinone 8 diffusion extracellular to periplasm
   Menaquinone 8 [extracellular space] <=> Menaquinone 8 [periplasm]

769. Mn2+ diffusion extracellular to periplasm
   Mn2+ [extracellular space] <=> Mn2+ [periplasm]

770. manganese transport in via proton symport, periplasmatic
   H+ [periplasm] + Mn2+ [periplasm] => H+ [cytosol] + Mn2+ [cytosol]

771. D-Mannitol diffusion extracellular to periplasm
   D-Mannitol [extracellular space] <=> D-Mannitol [periplasm]

772. mannitol transport via PEP:Pyr PTS, periplasmatic
   D-Mannitol [periplasm] + Phosphoenolpyruvate [cytosol] => D-Mannitol 1-phosphate [cytosol] + Pyruvate [cytosol]

773. 3-(n-Morpholino)Propanesulfonic Acid diffusion extracellular to periplasm
   3-(n-Morpholino)Propanesulfonic Acid [extracellular space] <=> 3-(n-Morpholino)Propanesulfonic Acid [periplasm]

774. MOPS transport via ABC system, periplasmatic
   ATP [cytosol] + H2O [cytosol] + 3-(n-Morpholino)Propanesulfonic Acid [periplasm] => ADP [cytosol] + H+ [cytosol] + 3-(n-Morpholino)Propanesulfonic Acid [cytosol] + phosphate [cytosol]

775. Menaquinone 7 secretion, periplasmatic
   Menaquinone 7 [cytosol] => Menaquinone 7 [periplasm]

776. Menaquinone 7 diffusion extracellular to periplasm
   Menaquinone 7 [extracellular space] <=> Menaquinone 7 [periplasm]

777. Morphine 3-Glucuronide diffusion extracellular to periplasm
   Morphine 3-Glucuronide [extracellular space] <=> Morphine 3-Glucuronide [periplasm]

778. Glucuronate transport in via proton symport Morphine 3-Glucuronide, periplasmatic
   H+ [periplasm] + Morphine 3-Glucuronide [periplasm] => H+ [cytosol] + Morphine 3-Glucuronide [cytosol]

779. Morphine 6-Glucuronide diffusion extracellular to periplasm
   Morphine 6-Glucuronide [extracellular space] <=> Morphine 6-Glucuronide [periplasm]

780. Glucuronate transport in via proton symport Morphine 6-Glucuronide, periplasmatic
   H+ [periplasm] + Morphine 6-Glucuronide [periplasm] => H+ [cytosol] + Morphine 6-Glucuronide [cytosol]

781. beta-glucuronidase reaction product export Morphine, periplasmatic
   Morphine [cytosol] => Morphine [periplasm]

782. Morphine diffusion extracellular to periplasm
   Morphine [extracellular space] <=> Morphine [periplasm]

783. methanesulfonate diffusion extracellular to periplasm
   methanesulfonate [extracellular space] <=> methanesulfonate [periplasm]

784. methanesulfonate transport via ABC system (periplasm), periplasmatic
   ATP [cytosol] + H2O [cytosol] + methanesulfonate [periplasm] => ADP [cytosol] + H+ [cytosol] + methanesulfonate [cytosol] + phosphate [cytosol]

785. Transport of Thf, Extracellular , periplasmatic
   5-Methyltetrahydrofolate [cytosol] => 5-Methyltetrahydrofolate [periplasm]

786. Metronidazole Beta-D-Glucuronide diffusion extracellular to periplasm
   Metronidazole Beta-D-Glucuronide [extracellular space] <=> Metronidazole Beta-D-Glucuronide [periplasm]

787. Glucuronate transport in via proton symport Metronidazole Beta-D-Glucuronide, periplasmatic
   H+ [periplasm] + Metronidazole Beta-D-Glucuronide [periplasm] => H+ [cytosol] + Metronidazole Beta-D-Glucuronide [cytosol]

788. beta-glucuronidase reaction product export Metronidazole, periplasmatic
   Metronidazole [cytosol] => Metronidazole [periplasm]

789. Metronidazole diffusion extracellular to periplasm
   Metronidazole [extracellular space] <=> Metronidazole [periplasm]

790. Sodium diffusion extracellular to periplasm
   Sodium [extracellular space] <=> Sodium [periplasm]

791. Nicotinic acid transport by proton symport reversible, periplasmatic
   H+ [cytosol] + Nicotinate [cytosol] <=> H+ [periplasm] + Nicotinate [periplasm]

792. Nicotinate diffusion extracellular to periplasm
   Nicotinate [extracellular space] <=> Nicotinate [periplasm]

793. Sodium Proton Antiporter (H:Na Is 1:1), periplasmatic
   H+ [periplasm] + Sodium [cytosol] <=> H+ [cytosol] + Sodium [periplasm]

794. Nicotinamide transport by proton symport reversible, periplasmatic
   H+ [cytosol] + Nicotinamide [cytosol] <=> H+ [periplasm] + Nicotinamide [periplasm]

795. Nicotinamide diffusion extracellular to periplasm
   Nicotinamide [extracellular space] <=> Nicotinamide [periplasm]

796. Nitrosochloramphenicol diffusion extracellular to periplasm
   Nitrosochloramphenicol [extracellular space] <=> Nitrosochloramphenicol [periplasm]

797. Transport of Ammonium ion, periplasmatic
   Ammonium [periplasm] <=> Ammonium [cytosol]

798. Ammonium diffusion extracellular to periplasm
   Ammonium [extracellular space] <=> Ammonium [periplasm]

799. NMN diffusion extracellular to periplasm
   NMN [extracellular space] <=> NMN [periplasm]

800. NMN permease, periplasmatic
   NMN [periplasm] => NMN [cytosol]

801. Nitrite diffusion extracellular to periplasm
   Nitrite [extracellular space] <=> Nitrite [periplasm]

802. nitrite transport in via proton symport, irreversible, periplasmatic
   H+ [periplasm] + Nitrite [periplasm] => H+ [cytosol] + Nitrite [cytosol]

803. nitrate transport in via nitrite antiport, periplasmatic
   Nitrite [cytosol] + Nitrate [periplasm] => Nitrite [periplasm] + Nitrate [cytosol]

804. Nitrate diffusion extracellular to periplasm
   Nitrate [extracellular space] <=> Nitrate [periplasm]

805. nitrate transport via ABC system, periplasmatic, EC 3.6.3.26
   ATP [cytosol] + H2O [cytosol] + Nitrate [periplasm] => ADP [cytosol] + H+ [cytosol] + Nitrate [cytosol] + phosphate [cytosol]

806. nitrate transport in via proton symport, periplasmatic
   H+ [periplasm] + Nitrate [periplasm] => H+ [cytosol] + Nitrate [cytosol]

807. Nisoldipine (M5) Glucuronide diffusion extracellular to periplasm
   Nisoldipine (M5) Glucuronide [extracellular space] <=> Nisoldipine (M5) Glucuronide [periplasm]

808. Glucuronate transport in via proton symport Nisoldipine (M5) Glucuronide, periplasmatic
   H+ [periplasm] + Nisoldipine (M5) Glucuronide [periplasm] => H+ [cytosol] + Nisoldipine (M5) Glucuronide [cytosol]

809. beta-glucuronidase reaction product export Nisoldipine (M5), periplasmatic
   Nisoldipine (M5) [cytosol] => Nisoldipine (M5) [periplasm]

810. Nisoldipine (M5) diffusion extracellular to periplasm
   Nisoldipine (M5) [extracellular space] <=> Nisoldipine (M5) [periplasm]

811. Norverapamil Glucuronide diffusion extracellular to periplasm
   Norverapamil Glucuronide [extracellular space] <=> Norverapamil Glucuronide [periplasm]

812. Glucuronate transport in via proton symport Norverapamil Glucuronide, periplasmatic
   H+ [periplasm] + Norverapamil Glucuronide [periplasm] => H+ [cytosol] + Norverapamil Glucuronide [cytosol]

813. Norverapamil diffusion extracellular to periplasm
   Norverapamil [extracellular space] <=> Norverapamil [periplasm]

814. Nitrazepam, Benzalin, Neozepam diffusion extracellular to periplasm
   Nitrazepam, Benzalin, Neozepam [extracellular space] <=> Nitrazepam, Benzalin, Neozepam [periplasm]

815. N-Hydroxylated Phenacetin Glucuronide diffusion extracellular to periplasm
   N-Hydroxylated Phenacetin Glucuronide [extracellular space] <=> N-Hydroxylated Phenacetin Glucuronide [periplasm]

816. Glucuronate transport in via proton symport N-Hydroxylated Phenacetin Glucuronide, periplasmatic
   N-Hydroxylated Phenacetin Glucuronide [periplasm] + H+ [periplasm] => N-Hydroxylated Phenacetin Glucuronide [cytosol] + H+ [cytosol]

817. beta-glucuronidase reaction product export N-Hydroxylated Phenacetin, periplasmatic
   N-Hydroxylated Phenacetin [cytosol] => N-Hydroxylated Phenacetin [periplasm]

818. N-Hydroxylated Phenacetin diffusion extracellular to periplasm
   N-Hydroxylated Phenacetin [extracellular space] <=> N-Hydroxylated Phenacetin [periplasm]

819. O2 transport in via diffusion, periplasmatic
   O2 [periplasm] => O2 [cytosol]

820. O2 diffusion extracellular to periplasm
   O2 [extracellular space] <=> O2 [periplasm]

821. octadecanoate (n-C18:0) diffusion extracellular to periplasm
   octadecanoate (n-C18:0) [extracellular space] <=> octadecanoate (n-C18:0) [periplasm]

822. Octadecanoate transport via proton symport, periplasmatic
   H+ [periplasm] + octadecanoate (n-C18:0) [periplasm] => H+ [cytosol] + octadecanoate (n-C18:0) [cytosol]

823. O-Desmethylepigalantamine Glucuronide diffusion extracellular to periplasm
   O-Desmethylepigalantamine Glucuronide [extracellular space] <=> O-Desmethylepigalantamine Glucuronide [periplasm]

824. Glucuronate transport in via proton symport O-Desmethylepigalantamine Glucuronide, periplasmatic
   H+ [periplasm] + O-Desmethylepigalantamine Glucuronide [periplasm] => H+ [cytosol] + O-Desmethylepigalantamine Glucuronide [cytosol]

825. beta-glucuronidase reaction product export O-Desmethylepigalantamine, periplasmatic
   O-Desmethylepigalantamine [cytosol] => O-Desmethylepigalantamine [periplasm]

826. O-Desmethylepigalantamine diffusion extracellular to periplasm
   O-Desmethylepigalantamine [extracellular space] <=> O-Desmethylepigalantamine [periplasm]

827. O-Desmethylgalantamine Glucuronide diffusion extracellular to periplasm
   O-Desmethylgalantamine Glucuronide [extracellular space] <=> O-Desmethylgalantamine Glucuronide [periplasm]

828. Glucuronate transport in via proton symport O-Desmethylgalantamine Glucuronide, periplasmatic
   H+ [periplasm] + O-Desmethylgalantamine Glucuronide [periplasm] => H+ [cytosol] + O-Desmethylgalantamine Glucuronide [cytosol]

829. beta-glucuronidase reaction product export O-Desmethylgalantamine, periplasmatic
   O-Desmethylgalantamine [cytosol] => O-Desmethylgalantamine [periplasm]

830. O-Desmethylgalantamine diffusion extracellular to periplasm
   O-Desmethylgalantamine [extracellular space] <=> O-Desmethylgalantamine [periplasm]

831. Etravarine Monohydroxylated Glucuronide (M7) diffusion extracellular to periplasm
   Etravarine Monohydroxylated Glucuronide (M7) [extracellular space] <=> Etravarine Monohydroxylated Glucuronide (M7) [periplasm]

832. Glucuronate transport in via proton symport Etravarine Monohydroxylated Glucuronide (M7), periplasmatic
   H+ [periplasm] + Etravarine Monohydroxylated Glucuronide (M7) [periplasm] => H+ [cytosol] + Etravarine Monohydroxylated Glucuronide (M7) [cytosol]

833. beta-glucuronidase reaction product export Etravarine Monohydroxylated (M1  M2  M3), periplasmatic
   Etravarine Monohydroxylated (M1, M2, M3) [cytosol] => Etravarine Monohydroxylated (M1, M2, M3) [periplasm]

834. Etravarine Monohydroxylated (M1, M2, M3) diffusion extracellular to periplasm
   Etravarine Monohydroxylated (M1, M2, M3) [extracellular space] <=> Etravarine Monohydroxylated (M1, M2, M3) [periplasm]

835. Phenobarbital O-Glucuronide diffusion extracellular to periplasm
   Phenobarbital O-Glucuronide [extracellular space] <=> Phenobarbital O-Glucuronide [periplasm]

836. Glucuronate transport in via proton symport Phenobarbital O-Glucuronide, periplasmatic
   H+ [periplasm] + Phenobarbital O-Glucuronide [periplasm] => H+ [cytosol] + Phenobarbital O-Glucuronide [cytosol]

837. beta-glucuronidase reaction product export P-Hydroxyphenobarbital, periplasmatic
   P-Hydroxyphenobarbital [cytosol] => P-Hydroxyphenobarbital [periplasm]

838. P-Hydroxyphenobarbital diffusion extracellular to periplasm
   P-Hydroxyphenobarbital [extracellular space] <=> P-Hydroxyphenobarbital [periplasm]

839. Oxalate secretion by diffusion, periplasmatic
   oxalate(2-) [cytosol] => oxalate(2-) [periplasm]

840. oxalate(2-) diffusion extracellular to periplasm
   oxalate(2-) [extracellular space] <=> oxalate(2-) [periplasm]

841. phenylacetate diffusion extracellular to periplasm
   phenylacetate [extracellular space] <=> phenylacetate [periplasm]

842. phenylacetate transport in via proton symporter, periplasmatic
   H+ [periplasm] + phenylacetate [periplasm] <=> H+ [cytosol] + phenylacetate [cytosol]

843. Lead diffusion extracellular to periplasm
   Lead [extracellular space] <=> Lead [periplasm]

844. Lead (Pb+2) ABC transporter, periplasmatic
   ATP [cytosol] + H2O [cytosol] + Lead [cytosol] => ADP [cytosol] + H+ [cytosol] + Lead [periplasm] + phosphate [cytosol]

845. p-Cresol diffusion extracellular to periplasm
   p-Cresol [extracellular space] <=> p-Cresol [periplasm]

846. p-cresol transport via proton symport, periplasmatic
   H+ [periplasm] + p-Cresol [periplasm] <=> H+ [cytosol] + p-Cresol [cytosol]

847. Protoheme diffusion extracellular to periplasm
   Protoheme [extracellular space] <=> Protoheme [periplasm]

848. Heme transport via ABC system, periplasmatic
   ATP [cytosol] + H2O [cytosol] + Protoheme [periplasm] => ADP [cytosol] + H+ [cytosol] + Protoheme [cytosol] + phosphate [cytosol]

849. L-phenylalanine diffusion extracellular to periplasm
   L-phenylalanine [extracellular space] <=> L-phenylalanine [periplasm]

850. L-phenylalanine transport via proton symport, periplasmatic
   H+ [periplasm] + L-phenylalanine [periplasm] => H+ [cytosol] + L-phenylalanine [cytosol]

851. Transport of L-Phenylalanine  via Diffusion, periplasmatic
   L-phenylalanine [periplasm] <=> L-phenylalanine [cytosol]

852. 3-(3-Hydroxyphenyl)Propionate Glucuronide diffusion extracellular to periplasm
   3-(3-Hydroxyphenyl)Propionate Glucuronide [extracellular space] <=> 3-(3-Hydroxyphenyl)Propionate Glucuronide [periplasm]

853. Glucuronate transport in via proton symport 3-(3-Hydroxyphenyl)Propionate Glucuronide, periplasmatic
   H+ [periplasm] + 3-(3-Hydroxyphenyl)Propionate Glucuronide [periplasm] => H+ [cytosol] + 3-(3-Hydroxyphenyl)Propionate Glucuronide [cytosol]

854. beta-glucuronidase reaction product export 3-(3-hydroxyphenyl)propionate, periplasmatic
   p-hydroxyphenylpropionic acid [cytosol] => p-hydroxyphenylpropionic acid [periplasm]

855. p-hydroxyphenylpropionic acid diffusion extracellular to periplasm
   p-hydroxyphenylpropionic acid [extracellular space] <=> p-hydroxyphenylpropionic acid [periplasm]

856. Phenacetin Glucuronide diffusion extracellular to periplasm
   Phenacetin Glucuronide [extracellular space] <=> Phenacetin Glucuronide [periplasm]

857. Glucuronate transport in via proton symport Phenacetin Glucuronide, periplasmatic
   H+ [periplasm] + Phenacetin Glucuronide [periplasm] => H+ [cytosol] + Phenacetin Glucuronide [cytosol]

858. Pimelate diffusion extracellular to periplasm
   Pimelate [extracellular space] <=> Pimelate [periplasm]

859. pimelate transport via diffusion, reversible, periplasmatic
   Pimelate [periplasm] <=> Pimelate [cytosol]

860. phosphate transport via ABC system, periplasmatic
   ATP [cytosol] + H2O [cytosol] + phosphate [periplasm] => ADP [cytosol] + H+ [cytosol] + 2 phosphate [cytosol]

861. PIt6b irreversible, periplasmatic
   H+ [periplasm] + phosphate [periplasm] => H+ [cytosol] + phosphate [cytosol]

862. PIt7ir, periplasmatic
   3 Sodium [periplasm] + phosphate [periplasm] => 3 Sodium [cytosol] + phosphate [cytosol]

863. hydrogenphosphate diffusion extracellular to periplasm
   phosphate [extracellular space] <=> phosphate [periplasm]

864. (R)-Pantothenate diffusion extracellular to periplasm
   (R)-Pantothenate [extracellular space] <=> (R)-Pantothenate [periplasm]

865. Pantothenate sodium symporter, periplasmatic
   Sodium [periplasm] + (R)-Pantothenate [periplasm] => Sodium [cytosol] + (R)-Pantothenate [cytosol]

866. Propionate transport via proton symport reversible, periplasmatic
   H+ [cytosol] + Propionate [cytosol] <=> H+ [periplasm] + Propionate [periplasm]

867. propionate diffusion extracellular to periplasm
   Propionate [extracellular space] <=> Propionate [periplasm]

868. Diphosphate exporter, periplasmatic
   Diphosphate [cytosol] => Diphosphate [periplasm]

869. Diphosphate diffusion extracellular to periplasm
   Diphosphate [extracellular space] <=> Diphosphate [periplasm]

870. Phenylpropanoate diffusion extracellular to periplasm
   Phenylpropanoate [extracellular space] <=> Phenylpropanoate [periplasm]

871. 3-phenylpropionate transport via proton symport, reversible, periplasmatic
   H+ [periplasm] + Phenylpropanoate [periplasm] <=> H+ [cytosol] + Phenylpropanoate [cytosol]

872. Probenecid Acyl Beta-D-Glucuronide diffusion extracellular to periplasm
   Probenecid Acyl Beta-D-Glucuronide [extracellular space] <=> Probenecid Acyl Beta-D-Glucuronide [periplasm]

873. Glucuronate transport in via proton symport Probenecid Acyl Beta-D-Glucuronide, periplasmatic
   H+ [periplasm] + Probenecid Acyl Beta-D-Glucuronide [periplasm] => H+ [cytosol] + Probenecid Acyl Beta-D-Glucuronide [cytosol]

874. beta-glucuronidase reaction product export Probenecid, periplasmatic
   Probenecid [cytosol] => Probenecid [periplasm]

875. Probenecid diffusion extracellular to periplasm
   Probenecid [extracellular space] <=> Probenecid [periplasm]

876. Prontosil Glucuronide diffusion extracellular to periplasm
   Prontosil Glucuronide [extracellular space] <=> Prontosil Glucuronide [periplasm]

877. Glucuronate transport in via proton symport Prontosil Glucuronide, periplasmatic
   H+ [periplasm] + Prontosil Glucuronide [periplasm] => H+ [cytosol] + Prontosil Glucuronide [cytosol]

878. beta-glucuronidase reaction product export Prontosil, periplasmatic
   Prontosil [cytosol] => Prontosil [periplasm]

879. Prontosil diffusion extracellular to periplasm
   Prontosil [extracellular space] <=> Prontosil [periplasm]

880. Propranolol Glucuronide diffusion extracellular to periplasm
   Propranolol Glucuronide [extracellular space] <=> Propranolol Glucuronide [periplasm]

881. Glucuronate transport in via proton symport Propranolol Glucuronide, periplasmatic
   H+ [periplasm] + Propranolol Glucuronide [periplasm] => H+ [cytosol] + Propranolol Glucuronide [cytosol]

882. beta-glucuronidase reaction product export Propranolol, periplasmatic
   Propranolol [cytosol] => Propranolol [periplasm]

883. Propranolol diffusion extracellular to periplasm
   Propranolol [extracellular space] <=> Propranolol [periplasm]

884. L-proline diffusion extracellular to periplasm
   L-proline [extracellular space] <=> L-proline [periplasm]

885. Transport of Proline via Pat4, periplasmatic
   L-proline [periplasm] <=> L-proline [cytosol]

886. L-proline transport via ABC system, periplasmatic
   ATP [cytosol] + H2O [cytosol] + L-proline [periplasm] => ADP [cytosol] + H+ [cytosol] + phosphate [cytosol] + L-proline [cytosol]

887. L proline transport in via proton symport, periplasmatic
   H+ [periplasm] + L-proline [periplasm] => H+ [cytosol] + L-proline [cytosol]

888. Na+/Proline-L Symporter, periplasmatic
   Sodium [periplasm] + L-proline [periplasm] => Sodium [cytosol] + L-proline [cytosol]

889. Paroxetine Mii Glucuronide diffusion extracellular to periplasm
   Paroxetine Mii Glucuronide [extracellular space] <=> Paroxetine Mii Glucuronide [periplasm]

890. Glucuronate transport in via proton symport Paroxetine Mii Glucuronide, periplasmatic
   H+ [periplasm] + Paroxetine Mii Glucuronide [periplasm] => H+ [cytosol] + Paroxetine Mii Glucuronide [cytosol]

891. beta-glucuronidase reaction product export Paroxetine Mii, periplasmatic
   Paroxetine Mii [cytosol] => Paroxetine Mii [periplasm]

892. Paroxetine Mii diffusion extracellular to periplasm
   Paroxetine Mii [extracellular space] <=> Paroxetine Mii [periplasm]

893. Paroxetine Mi Glucuronide diffusion extracellular to periplasm
   Paroxetine Mi Glucuronide [extracellular space] <=> Paroxetine Mi Glucuronide [periplasm]

894. Glucuronate transport in via proton symport Paroxetine Mi Glucuronide, periplasmatic
   H+ [periplasm] + Paroxetine Mi Glucuronide [periplasm] => H+ [cytosol] + Paroxetine Mi Glucuronide [cytosol]

895. beta-glucuronidase reaction product export Paroxetine Mi, periplasmatic
   Paroxetine Mi [cytosol] => Paroxetine Mi [periplasm]

896. Paroxetine Mi diffusion extracellular to periplasm
   Paroxetine Mi [extracellular space] <=> Paroxetine Mi [periplasm]

897. pitavastatin-glucuronide diffusion extracellular to periplasm
   pitavastatin-glucuronide [extracellular space] <=> pitavastatin-glucuronide [periplasm]

898. Glucuronate transport in via proton symport pitavastatin-glucuronide, periplasmatic
   H+ [periplasm] + pitavastatin-glucuronide [periplasm] => H+ [cytosol] + pitavastatin-glucuronide [cytosol]

899. beta-glucuronidase reaction product export pitavastatin, periplasmatic
   pitavastatin [cytosol] => pitavastatin [periplasm]

900. pitavastatin diffusion extracellular to periplasm
   pitavastatin [extracellular space] <=> pitavastatin [periplasm]

901. pravastatin glucuronide diffusion extracellular to periplasm
   pravastatin glucuronide [extracellular space] <=> pravastatin glucuronide [periplasm]

902. Glucuronate transport in via proton symport pravastatin glucuronide, periplasmatic
   H+ [periplasm] + pravastatin glucuronide [periplasm] => H+ [cytosol] + pravastatin glucuronide [cytosol]

903. beta-glucuronidase reaction product export pravastatin, periplasmatic
   pravastatin [cytosol] => pravastatin [periplasm]

904. pravastatin diffusion extracellular to periplasm
   pravastatin [extracellular space] <=> pravastatin [periplasm]

905. Pyridoxamine diffusion extracellular to periplasm
   Pyridoxamine [extracellular space] <=> Pyridoxamine [periplasm]

906. Pyridoxamine transport via ECF transporter, periplasmatic
   ATP [cytosol] + H2O [cytosol] + Pyridoxamine [periplasm] => ADP [cytosol] + H+ [cytosol] + phosphate [cytosol] + Pyridoxamine [cytosol]

907. Pyridoxine diffusion extracellular to periplasm
   Pyridoxine [extracellular space] <=> Pyridoxine [periplasm]

908. Pyridoxine transport via ECF transporter, periplasmatic
   ATP [cytosol] + H2O [cytosol] + Pyridoxine [periplasm] => ADP [cytosol] + H+ [cytosol] + phosphate [cytosol] + Pyridoxine [cytosol]

909. Pyridoxal diffusion extracellular to periplasm
   Pyridoxal [extracellular space] <=> Pyridoxal [periplasm]

910. Pyridoxal transport via ECF transporter, periplasmatic
   ATP [cytosol] + H2O [cytosol] + Pyridoxal [periplasm] => ADP [cytosol] + H+ [cytosol] + phosphate [cytosol] + Pyridoxal [cytosol]

911. Lactam N-Glucuronide Of R406 diffusion extracellular to periplasm
   Lactam N-Glucuronide Of R406 [extracellular space] <=> Lactam N-Glucuronide Of R406 [periplasm]

912. Glucuronate transport in via proton symport Lactam N-Glucuronide Of R406, periplasmatic
   H+ [periplasm] + Lactam N-Glucuronide Of R406 [periplasm] => H+ [cytosol] + Lactam N-Glucuronide Of R406 [cytosol]

913. beta-glucuronidase reaction product export R406, periplasmatic
   R406 [cytosol] => R406 [periplasm]

914. R406 diffusion extracellular to periplasm
   R406 [extracellular space] <=> R406 [periplasm]

915. Glucuronide R529 diffusion extracellular to periplasm
   Glucuronide R529 [extracellular space] <=> Glucuronide R529 [periplasm]

916. Glucuronate transport in via proton symport Glucuronide R529, periplasmatic
   H+ [periplasm] + Glucuronide R529 [periplasm] => H+ [cytosol] + Glucuronide R529 [cytosol]

917. beta-glucuronidase reaction product export R529, periplasmatic
   R529 [cytosol] => R529 [periplasm]

918. R529 diffusion extracellular to periplasm
   R529 [extracellular space] <=> R529 [periplasm]

919. R788 (Fostamatinib) diffusion extracellular to periplasm
   R788 (Fostamatinib) [extracellular space] <=> R788 (Fostamatinib) [periplasm]

920. regorafenib-N-?î?Ö-glucuronide diffusion extracellular to periplasm
   regorafenib-N-ß-glucuronide [extracellular space] <=> regorafenib-N-ß-glucuronide [periplasm]

921. Glucuronate transport in via proton symport regorafenib-glucuronide, periplasmatic
   H+ [periplasm] + regorafenib-N-ß-glucuronide [periplasm] => H+ [cytosol] + regorafenib-N-ß-glucuronide [cytosol]

922. beta-glucuronidase reaction product export regorafenib, periplasmatic
   Regorafenib [cytosol] => Regorafenib [periplasm]

923. Regorafenib diffusion extracellular to periplasm
   Regorafenib [extracellular space] <=> Regorafenib [periplasm]

924. Repaglinide Acyl-Beta-D-Glucuronide diffusion extracellular to periplasm
   Repaglinide Acyl-Beta-D-Glucuronide [extracellular space] <=> Repaglinide Acyl-Beta-D-Glucuronide [periplasm]

925. Glucuronate transport in via proton symport Repaglinide Acyl-Beta-D-Glucuronide, periplasmatic
   H+ [periplasm] + Repaglinide Acyl-Beta-D-Glucuronide [periplasm] => H+ [cytosol] + Repaglinide Acyl-Beta-D-Glucuronide [cytosol]

926. beta-glucuronidase reaction product export Repaglinide, periplasmatic
   Repaglinide [cytosol] => Repaglinide [periplasm]

927. Repaglinide diffusion extracellular to periplasm
   Repaglinide [extracellular space] <=> Repaglinide [periplasm]

928. Riboflavin diffusion extracellular to periplasm
   Riboflavin [extracellular space] <=> Riboflavin [periplasm]

929. riboflavin transport in via proton symport reversible, periplasmatic
   H+ [periplasm] + Riboflavin [periplasm] <=> H+ [cytosol] + Riboflavin [cytosol]

930. D-ribose diffusion extracellular to periplasm
   D-ribose [extracellular space] <=> D-ribose [periplasm]

931. D-ribose transport via ABC system, periplasmatic, EC 3.6.3.17
   ATP [cytosol] + H2O [cytosol] + D-ribose [periplasm] => ADP [cytosol] + H+ [cytosol] + phosphate [cytosol] + D-ribose [cytosol]

932. D-ribose transport out via ABC system, periplasmatic
   ATP [cytosol] + H2O [cytosol] + D-ribose [cytosol] => ADP [cytosol] + H+ [cytosol] + phosphate [cytosol] + D-ribose [periplasm]

933. L-Rhamnose diffusion extracellular to periplasm
   L-Rhamnose [extracellular space] <=> L-Rhamnose [periplasm]

934. L-rhamnose transport via proton symport, periplasmatic
   H+ [periplasm] + L-Rhamnose [periplasm] <=> H+ [cytosol] + L-Rhamnose [cytosol]

935. SKF 104557 Carbamyl Glucuronide diffusion extracellular to periplasm
   SKF 104557 Carbamyl Glucuronide [extracellular space] <=> SKF 104557 Carbamyl Glucuronide [periplasm]

936. Glucuronate transport in via proton symport SKF 104557 Carbamyl Glucuronide, periplasmatic
   H+ [periplasm] + SKF 104557 Carbamyl Glucuronide [periplasm] => H+ [cytosol] + SKF 104557 Carbamyl Glucuronide [cytosol]